One subsystem of SsalmonicidaATCC50377 (maureencarey/paradigm), a genome-scale metabolic model of an organism or community that the file does not name: 4 reactions and 7 genes.
The model file names no subsystems; reactions are grouped by the subsystem or pathway that their identifiers have in BiGG, VMH, KEGG or MetaCyc, so a group may be only a fragment of its pathway.

1. Nitric oxide reductase (rubredoxin)
   2 H+ + 2 Nitric oxide + 2 Rubredoxin reduced -> H2O + Nitrous oxide + 2 Rubredoxin oxidized  (cytosol)
   Genes: SS50377_16583-t26_1-p1
   MetaNetX MNXR102003

2. Nitrous oxide reductase (nadh), EC 1.7.99.6
   H+ + Nitrous oxide + NADH -> H2O + Nitrogen + NAD+  (cytosol)
   Genes: SS50377_15959-t26_1-p1
   MetaNetX MNXR101796

3. Carbamate kinase, EC 2.7.2.2
   ATP + CO2 + Ammonium -> ADP + Carbamoyl phosphate + 2 H+  (cytosol)
   Genes: SS50377_16467-t26_1-p1
   Rhea 10153, 10152; KEGG R00150; MetaNetX MNXR96482

4. NADH:flavorubredoxin oxidoreductase, EC 1.7.1.14
   H+ + NADH + 2 Nitric oxide -> H2O + Nitrous oxide + NAD+  (cytosol)
   Genes: SS50377_10814-t26_1-p1 or SS50377_12137-t26_1-p1 or SS50377_15013-t26_1-p1 or SS50377_16583-t26_1-p1 or SS50377_17721-t26_1-p1
   Rhea 29609, 29610; KEGG R02492; MetaNetX MNXR101954

Subsystem: Nitrogen metabolism